645127.4 (emmamglass/ProbioticsAndWomensHealth): Histidine metabolism
Organism: Corynebacterium kroppenstedtii DSM 44385
10 reactions and 11 genes.
The model file names no subsystems; reactions are grouped by the subsystem or pathway that their identifiers have in BiGG, VMH, KEGG or MetaCyc, so a group may be only a fragment of its pathway.
The model names genes by KEGG entries, such as sld:T261_0279. These are probably homologs, not this organism's own genes.

- Imidazole acetaldehyde + H2O + NAD ⇌ 4-Imidazoleacetate + NADH + 2 H+ in the cytosol. Imidazole acetaldehyde:NAD+ oxidoreductase (EC 1.2.1.3), encoded by sld:T261_0279.
- phosphoribosylformiminoaicar-phosphate ⇌ phosphoribulosylformimino-AICAR-phosphate in the cytosol. 1-(5-Phosphoribosyl)-5-[(5-Phosphoribosylamino)Methylideneamino]Imidazole-4-Carboxamide Ketol-Isomerase (EC 5.3.1.16), encoded by mta:Moth_2032.
- L-Glutamine + phosphoribulosylformimino-AICAR-phosphate → L-Glutamate + H+ + D-erythro-imidazol-glycerol-phosphate + AICAR in the cytosol. GLUTAMIDOTRANS-RXN (EC 2.4.2.-, 4.1.3.-, 4.3.2.10), encoded by ckp:ckrop_0790.
- L-Glutamate + imidazole acetol-phosphate ⇌ L-histidinol-phosphate + 2-Oxoglutarate in the cytosol. 5-Amino-2-oxopentanoate:2-oxoglutarate aminotransferase (EC 2.6.1.9), encoded by ckp:ckrop_0788 or ckp:ckrop_0192 or ckp:ckrop_0681.
- H2O + L-histidinol-phosphate → Phosphate + L-Histidinol in the cytosol. HISTIDPHOS-RXN (EC 3.1.3.15), encoded by ckp:ckrop_1443.
- L-Histidinol + NAD ⇌ NADH + H+ + L-Histidinal in the cytosol. Histidinol dehydrogenase (EC 1.1.1.23), encoded by ckp:ckrop_0787.
- L-Histidinal + H2O + NAD ⇌ L-Histidine + NADH + 2 H+ in the cytosol. Histidinal dehydrogenase (EC 1.1.1.23), encoded by ckp:ckrop_0787.
- D-erythro-imidazol-glycerol-phosphate → imidazole acetol-phosphate + H2O in the cytosol. D-erythro-1-(Imidazol-4-yl)glycerol 3-phosphate hydro-lyase (EC 4.2.1.19), encoded by ckp:ckrop_0789.
- ATP + PRPP → Phosphoribosyl-ATP + PPi + H+ in the cytosol. Phosphoribosyladenosine Triphosphate:Pyrophosphate Phosphoribosyltransferase (EC 2.4.2.17), encoded by ckp:ckrop_0916.
- H2O + Phosphoribosyl-ATP → Phosphoribosyl-AMP + PPi + 2 H+ in the cytosol. Phosphoribosyl-Atp Pyrophosphatase (EC 3.6.1.31), encoded by ckp:ckrop_0917.